Path2Models BMID000000140928: Terpenoid backbone biosynthesis
Organism: Prochlorococcus marinus (strain NATL2A)
16 reactions and 10 genes.
The model assigns no subsystems; reactions are grouped by the KEGG pathway of their KEGG reaction, so a group may be only a fragment of its pathway. Arrows are two-way because the pipeline did not curate directions.

1. 1-Deoxy-D-xylulose-5-phosphate pyruvate-lyase (carboxylating), EC 2.2.1.7
   H(+) + pyruvate + D-glyceraldehyde 3-phosphate <=> CO(2) + 1-deoxy-D-xylulose 5-phosphate(2-)  (intracellular)
   Genes: PMN2A_0300

2. 1-Deoxy-D-xylulose-5-phosphate isomeroreductase, EC 1.1.1.267
   H(+) + NADPH + 1-deoxy-D-xylulose 5-phosphate(2-) <=> 2-C-methyl-D-erythritol 4-phosphate(2-) + NADP(+)  (intracellular)
   Genes: PMN2A_0751

3. CTP: 2-C-Methyl-D-erythritol 4-phosphate cytidylyltransferase, EC 2.7.7.60
   H(+) + diphosphate(3-) + 4-CDP-2-C-methyl-D-erythritol(2-) <=> H(+) + 2-C-methyl-D-erythritol 4-phosphate(2-) + CTP(3-)  (intracellular)
   Genes: PMN2A_1786

4. dimethyallyl diphosphate:NADP+ oxidoreductase, EC 1.17.1.2
   Dimethylallyl diphosphate + H2O + NADP(+) <=> H(+) + NADPH + 1-hydroxy-2-methyl-2-(E)-butenyl 4-diphosphate  (intracellular)
   Genes: PMN2A_1630

5. (E)-4-hydroxy-3-methylbut-2-en-1-yl-diphosphate:oxidized ferredoxin oxidoreductase (hydrating), EC 1.17.7.1
   H(+) + 2-C-methyl-D-erythritol 2,4-cyclic diphosphate(2-) + 2 reduced ferredoxin <=> 2 oxidized ferredoxin + H2O + 1-hydroxy-2-methyl-2-(E)-butenyl 4-diphosphate  (intracellular)
   Genes: PMN2A_0109

6. R08210, EC 1.17.1.2
   Dimethylallyl diphosphate + H2O + NAD(+) <=> H(+) + NADH(2-) + 1-hydroxy-2-methyl-2-(E)-butenyl 4-diphosphate  (intracellular)
   Genes: PMN2A_1630

7. isopentenyl-diphosphate:NAD(P)+ oxidoreductase, EC 1.17.1.2
   H2O + NADP(+) + Isopentenyl diphosphate <=> H(+) + NADPH + 1-hydroxy-2-methyl-2-(E)-butenyl 4-diphosphate  (intracellular)
   Genes: PMN2A_1630

8. isopentenyl-diphosphate:NAD+ oxidoreductase, EC 1.17.1.2
   H2O + NAD(+) + Isopentenyl diphosphate <=> H(+) + NADH(2-) + 1-hydroxy-2-methyl-2-(E)-butenyl 4-diphosphate  (intracellular)
   Genes: PMN2A_1630

9. geranylgeranyl reductase, EC 1.3.1.83
   H(+) + Geranylgeranyl diphosphate + 3 NADPH <=> 3 NADP(+) + Phytyl diphosphate  (intracellular)
   Genes: PMN2A_0164

10. ATP:4-(Cytidine 5'-diphospho)-2-C-methyl-D-erythritol 2-phosphotransferase, EC 2.7.1.148
   H(+) + 4-CDP-2-C-methyl-D-erythritol 2-phosphate + ADP <=> 4-CDP-2-C-methyl-D-erythritol(2-) + ATP  (intracellular)
   Genes: PMN2A_0279

11. GPPSYN-RXN, EC 2.5.1.1, 2.5.1.10, 2.5.1.29
   Dimethylallyl diphosphate + Isopentenyl diphosphate <=> Geranyl diphosphate + diphosphate(3-)  (intracellular)
   Genes: PMN2A_0681

12. Geranyl-diphosphate:isopentenyl-diphosphate geranyltrans-transferase, EC 2.5.1.1, 2.5.1.10, 2.5.1.29
   Geranyl diphosphate + Isopentenyl diphosphate <=> diphosphate(3-) + Farnesyl diphosphate  (intracellular)
   Genes: PMN2A_0681

13. (2E,6E)-farnesyl-diphosphate:isopentenyl-diphosphate cistransferase (adding 8 isopentenyl units), EC 2.5.1.31
   Farnesyl diphosphate + 8 Isopentenyl diphosphate <=> 8 diphosphate(3-) + Undecaprenyl diphosphate  (intracellular)
   Genes: PMN2A_0656

14. trans,trans-Farnesyl-diphosphate:isopentenyl-diphosphate farnesyltranstransferase, EC 2.5.1.29
   Farnesyl diphosphate + Isopentenyl diphosphate <=> diphosphate(3-) + Geranylgeranyl diphosphate  (intracellular)
   Genes: PMN2A_0681

15. geranylgeranyl-diphosphate:isopentenyl-diphosphate transtransferase (adding 5 isopentenyl units), EC 2.5.1.85
   H(+) + Geranylgeranyl diphosphate + 5 Isopentenyl diphosphate <=> 5 diphosphate(3-) + Solanesyl diphosphate  (intracellular)
   Genes: PMN2A_0055

16. geranyl-diphosphate:isopentenyl-diphosphate transtransferase (adding 7 isopentenyl units), EC 2.5.1.84
   H(+) + Geranyl diphosphate + 7 Isopentenyl diphosphate <=> 7 diphosphate(3-) + Solanesyl diphosphate  (intracellular)
   Genes: PMN2A_0055